Pathway: Amino sugar and nucleotide sugar metabolism - Helicobacter pylori PeCan18
KEGG pathway hca00520
Organism: Helicobacter pylori PeCan18 (Prokaryotes > Bacteria > Campylobacterota > Helicobacter)
Derived from the reference map by orthology, which does not show that the pathway is active here.
Class: Metabolism > Glycan biosynthesis and metabolism

UDP-MurNAc biosynthesis, Fru-6P => UDP-MurNAc (module M00995, complete in this genome):
(1) D-Fructose 6-phosphate => D-Glucosamine 6-phosphate. L-Glutamine + D-Fructose 6-phosphate <=> L-Glutamate + D-Glucosamine 6-phosphate (R00768, EC 2.6.1.16). Catalysed by glutamine---fructose-6-phosphate transaminase (isomerizing): HPPC18_06955.
(2) D-Glucosamine 6-phosphate <=> alpha-D-Glucosamine 1-phosphate. alpha-D-Glucosamine 1-phosphate <=> D-Glucosamine 6-phosphate (R02060, EC 5.4.2.10). Catalysed by phosphoglucosamine mutase: glmM (HPPC18_00375).
(3) alpha-D-Glucosamine 1-phosphate => N-Acetyl-alpha-D-glucosamine 1-phosphate. Acetyl-CoA + alpha-D-Glucosamine 1-phosphate <=> CoA + N-Acetyl-alpha-D-glucosamine 1-phosphate (R05332, EC 2.3.1.157). Catalysed by bifunctional UDP-N-acetylglucosamine pyrophosphorylase / glucosamine-1-phosphate N-acetyltransferase: glmU (HPPC18_03335).
(4) N-Acetyl-alpha-D-glucosamine 1-phosphate => UDP-N-acetyl-alpha-D-glucosamine. UTP + N-Acetyl-alpha-D-glucosamine 1-phosphate <=> Diphosphate + UDP-N-acetyl-alpha-D-glucosamine (R00416, EC 2.7.7.23). Catalysed by bifunctional UDP-N-acetylglucosamine pyrophosphorylase / glucosamine-1-phosphate N-acetyltransferase: glmU.
(5) UDP-N-acetyl-alpha-D-glucosamine => UDP-N-acetyl-3-(1-carboxyvinyl)-D-glucosamine. Phosphoenolpyruvate + UDP-N-acetyl-alpha-D-glucosamine <=> UDP-N-acetyl-3-(1-carboxyvinyl)-D-glucosamine + Orthophosphate (R00660, EC 2.5.1.7). Catalysed by UDP-N-acetylglucosamine 1-carboxyvinyltransferase: HPPC18_03135.
(6) UDP-N-acetyl-3-(1-carboxyvinyl)-D-glucosamine => UDP-N-acetylmuramate. UDP-N-acetylmuramate + NAD+ <=> UDP-N-acetyl-3-(1-carboxyvinyl)-D-glucosamine + NADH + H+ (R03191, EC 1.3.1.98). Catalysed by UDP-N-acetylmuramate dehydrogenase: murB (HPPC18_07520). Alternatively: UDP-N-acetylmuramate + NADP+ <=> UDP-N-acetyl-3-(1-carboxyvinyl)-D-glucosamine + NADPH + H+ (R03192, EC 1.3.1.98). Catalysed by UDP-N-acetylmuramate dehydrogenase: murB.

UDP-Glc biosynthesis, Glc => UDP-Glc (module M00549, complete in this genome):
(1) alpha-D-Glucose => alpha-D-Glucose 6-phosphate. ATP + alpha-D-Glucose <=> ADP + alpha-D-Glucose 6-phosphate (R01786, EC 2.7.1.2). Catalysed by glucokinase: glk (HPPC18_05465).
(2) alpha-D-Glucose 6-phosphate <=> D-Glucose 1-phosphate. D-Glucose 1-phosphate <=> alpha-D-Glucose 6-phosphate (R00959, EC 5.4.2.2). Catalysed by phosphomannomutase / phosphoglucomutase: HPPC18_06365.
(3) D-Glucose 1-phosphate <=> UDP-glucose. UTP + D-Glucose 1-phosphate <=> Diphosphate + UDP-glucose (R00289, EC 2.7.7.9). Catalysed by UTP--glucose-1-phosphate uridylyltransferase: HPPC18_03125.

GDP-Man biosynthesis, Man => GDP-Man (module M01015, partly present):
(1) D-Mannose => D-Mannose 6-phosphate. Reaction R01326. No gene is listed for this step.
(2) D-Mannose 6-phosphate <=> D-Mannose 1-phosphate (R01818, EC 5.4.2.8). Catalysed by phosphomannomutase / phosphoglucomutase: HPPC18_06365.
(3) D-Mannose 1-phosphate <=> GDP-mannose. GTP + D-Mannose 1-phosphate <=> Diphosphate + GDP-mannose (R00885, EC 2.7.7.13). Catalysed by mannose-1-phosphate guanylyltransferase: HPPC18_00195.

Further reactions:
  UDP-glucose <=> UDP-alpha-D-galactose (R00291, EC 5.1.3.2). Catalysed by UDP-glucose 4-epimerase: HPPC18_05415.
  alpha-D-Glucose 6-phosphate <=> beta-D-Fructose 6-phosphate (R02740, EC 5.3.1.9). Catalysed by glucose-6-phosphate isomerase: pgi (HPPC18_05800).
  alpha-D-Glucose 6-phosphate <=> D-Fructose 6-phosphate (R13199, EC 5.3.1.9). Catalysed by glucose-6-phosphate isomerase: pgi.
  GDP-L-fucose <=> GDP-4-dehydro-6-deoxy-D-mannose. GDP-L-fucose + NADP+ <=> GDP-4-dehydro-6-deoxy-D-mannose + NADPH + H+ (R05692, EC 1.1.1.271). Catalysed by GDP-L-fucose synthase: HPPC18_00205.

Other genes on the map:
  HPPC18_03315: putative lipopolysaccharide biosynthesis protein [K13016; EC 1.1.1.335]
  HPPC18_04145: UDP-GlcNAc C6 dehydratase/C5 epimerase [K15894; EC 4.2.1.115]
  HPPC18_05385: UDP-4-amino-4-deoxy-L-arabinose--oxoglutarate aminotransferase [K15895; EC 2.6.1.92]
  HPPC18_01655: flagellar biosynthesis protein G [K15896; EC 2.3.1.202]
  HPPC18_01650: CMP-N-acetylneuraminic acid synthetase (neuA) [K15897; EC 3.6.1.57]
  HPPC18_00890: sialic acid synthase [K15898; EC 2.5.1.97]
  HPPC18_01645: CMP-N-acetylneuraminic acid synthetase [K15899; EC 2.7.7.81]
  HPPC18_00200: GDP-D-mannose dehydratase [K01711; EC 4.2.1.47]

Modules complete in this genome:
  UDP-Glc biosynthesis, Glc => UDP-Glc (M00549)
  UDP-GlcNAc biosynthesis, prokaryotes, Fru-6P => UDP-GlcNAc (M00909)
  UDP-MurNAc biosynthesis, Fru-6P => UDP-MurNAc (M00995)
